Arnold2014_WT_Cntl_Loopless_tpt1 (HAHerrmann/FluxSamplingCol0Fum2): genome-scale metabolic model of Arabidopsis thaliana
File Arnold2014_WT_Cntl_Loopless_tpt1.xml in the GitHub repository HAHerrmann/FluxSamplingCol0Fum2.

The model has 551 reactions, 504 metabolites and 633 genes. Metabolites by compartment: chloroplast 201, cytosol 156, mitochondrion 91, peroxisome 54, lumen 1, intermembraneSpace 1.

Subsystems (reactions, genes):
- transport: 123, 0
- export: 89, 0
- nucleotide metabolism: 20, 21
- pyruvate metabolism: 19, 24
- proline synthesis: 13, 7
- photorespiration: 11, 29
- histidine synthesis: 10, 11
- IMP synthesis: 10, 12
- starch degradation: 8, 10
- glycolysis: 8, 28
- import: 8, 0
- Shikimate pathway: 7, 10
- arginine synthesis: 7, 8
- glutamate synthesis: 7, 9
- glycine synthesis: 7, 17
- lysine synthesis: 7, 11
- starch synthesis: 6, 15
- cysteine synthesis: 6, 13
- isoleucine synthesis: 6, 9
- leucine synthesis: 6, 14
- methionine synthesis: 6, 13
- tryptophan synthesis: 6, 15
- light reactions: 5, 55
- Calvin-Benson cycle: 5, 19
- tricarboxylic acid cycle: 5, 16
- pentose phosphate pathway: 5, 15
- aspartate synthesis: 5, 11
- glutamate degradation: 5, 12
- proline degradation: 5, 3
- UMP synthesis: 5, 4
- Calvin-Benson cycle, glycolysis: 4, 13
- Calvin-Benson cycle, pentose phosphate pathway: 4, 6
- sucrose synthesis: 4, 6
- gluconeogenesis, glycolysis: 4, 12
- tricarboxylic acid cycle, glyoxylate cycle: 4, 8
- oxidative phosphorylation: 4, 66
- ADN salvage: 4, 10
- sulfur assimilation: 4, 11
- leucine synthesis, valine synthesis: 4, 4
- biomass reaction: 4, 0
- sucrose synthesis, gluconeogenesis, glycolysis: 3, 10
- sucrose degradation: 3, 10
- cellulose synthesis: 3, 10
- gluconeogenesis: 3, 11
- pyruvate decarboxylation: 3, 7
- pyrophosphate recycling: 3, 9
- THF recycling: 3, 4
- nitrate assimilation: 3, 4
- alanine synthesis: 3, 4
- glutamine synthesis: 3, 7
- methionine synthesis, threonine synthesis: 3, 4
- serine synthesis: 3, 6
- GMP synthesis: 3, 5
- maintenance: 3, 0
- Exchange and demand reactions: 3, 0
- trehalose synthesis: 2, 13
- photorespiration, glycine synthesis: 2, 4
- actyl-coenzyme A synthesis: 2, 7
- fatty acid synthesis: 2, 7
- carbon fixation: 2, 14
- methionine synthesis, THF recycling: 2, 10
- phenylalanine synthesis, tyrosine synthesis: 2, 4
- AMP synthesis: 2, 4
- starch degradation, sucrose degradation: 1, 1
- sucrose synthesis, sucrose degradation, gluconeogenesis: 1, 3
- sucrose synthesis, sucrose degradation: 1, 3
- sucrose synthesis, sucrose degradation, pyrophosphate recycling: 1, 2
- pyruvate decarboxylation, tricarboxylic acid cycle: 1, 3
- tricarboxylic acid cycle, oxidative phosphorylation: 1, 12
- PRPP synthesis: 1, 4
- TRX recycling: 1, 4
- arginine synthesis, UMP synthesis: 1, 2
- arginine synthesis, IMP synthesis, AMP synthesis: 1, 1
- asparagine synthesis, lysine synthesis, methionine synthesis: 1, 3
- isoleucine synthesis, leucine synthesis, valine synthesis: 1, 2
- lysine synthesis, methionine synthesis, threonine synthesis: 1, 6
- phenylalanine synthesis: 1, 6
- serine racemization: 1, 1
- threonine synthesis: 1, 3
- tyrosine synthesis: 1, 1
- valine synthesis: 1, 3
- CTP synthesis: 1, 5
- im-/export: 1, 0

Biomass reaction Carbon limiting biomass: 207.461 Alanine [cytosol] + 59.6508 Phenylalanine [cytosol] + 14.6073 Ornithine [chloroplast] + 227.347 Starch, X+2 glucose units [chloroplast] + 14.7742 Fructose [cytosol] + 0.40478 Guanosine triphosphate [cytosol] + 0.49638 Cytidine triphosphate [cytosol] + 0.61307 Uridine triphosphate [cytosol] + 103.376 Glutamate [cytosol] + 125.429 Threonine [cytosol] + 42.3346 Tyrosine [cytosol] + 33.8494 Glucose [cytosol] + 245.77 Glycine [cytosol] + 0.37141 2-Deoxyguanosine 5-triphosphate [cytosol] + 96.8832 Proline [cytosol] + 77.5839 Fumarate [mitochondrion] + 1.30199 Succinate [mitochondrion] + 45.7267 Glutamine [cytosol] + 38.112 Malate [mitochondrion] + 2.27742 Maltose [cytosol] + 61.8204 Asparagine [cytosol] + 90.6841 Aspartate [cytosol] + 92.8976 Lysine [cytosol] + 1.15818 Trehalose [cytosol] + 0.40366 2-Deoxycytidine 5-triphosphate [cytosol] + 0.58559 Adenosine triphosphate [cytosol] + 132.782 Serine [cytosol] + 779.97 Malonyl-acyl-carrier-protein [chloroplast] + 45.3982 Sucrose [cytosol] + 0.31189 Shikimate [chloroplast] + 5.53164 Urea [mitochondrion] + 131.213 Valine [cytosol] + 0.68091 2-Deoxyadenosine 5-triphosphate [cytosol] + 27.9121 Cysteine [cytosol] + 363.883 Cellulose, 2 repeat units [cytosol] + 80.5717 Isoleucine [cytosol] + 64.1977 Arginine [cytosol] + 142.422 Leucine [cytosol] + 0.69281 2-Deoxythymidine 5-triphosphate [cytosol] + 30.3798 Methionine [cytosol] + 0.15305 GABA, 4-Aminobutyrate [cytosol] + 29.8197 Histidine [cytosol] + 15.0859 Tryptophan [cytosol] => 779.97 Acyl-carrier protein [chloroplast] + 2673.89 H+, proton [chloroplast]

Biomass reaction Nitrogen limiting biomass: 351.016 Alanine [cytosol] + 101.656 Phenylalanine [cytosol] + 9.64682 Ornithine [chloroplast] + 335.543 Starch, X+2 glucose units [chloroplast] + 10.6691 Fructose [cytosol] + 0.42916 Guanosine triphosphate [cytosol] + 0.52628 Cytidine triphosphate [cytosol] + 0.65 Uridine triphosphate [cytosol] + 176.895 Glutamate [cytosol] + 204.616 Threonine [cytosol] + 71.7365 Tyrosine [cytosol] + 23.5392 Glucose [cytosol] + 415.158 Glycine [cytosol] + 0.39378 2-Deoxyguanosine 5-triphosphate [cytosol] + 164.003 Proline [cytosol] + 11.5874 Fumarate [mitochondrion] + 1.62992 Succinate [mitochondrion] + 84.1204 Glutamine [cytosol] + 10.8986 Malate [mitochondrion] + 5.37965 Maltose [cytosol] + 110.85 Asparagine [cytosol] + 154.489 Aspartate [cytosol] + 159.107 Lysine [cytosol] + 2.82436 Trehalose [cytosol] + 0.42798 2-Deoxycytidine 5-triphosphate [cytosol] + 0.62086 Adenosine triphosphate [cytosol] + 224.023 Serine [cytosol] + 826.957 Malonyl-acyl-carrier-protein [chloroplast] + 87.0151 Sucrose [cytosol] + 0.19059 Shikimate [chloroplast] + 10.3653 Urea [mitochondrion] + 222.618 Valine [cytosol] + 0.72193 2-Deoxyadenosine 5-triphosphate [cytosol] + 47.3624 Cysteine [cytosol] + 363.883 Cellulose, 2 repeat units [cytosol] + 136.842 Isoleucine [cytosol] + 142.535 Arginine [cytosol] + 241.743 Leucine [cytosol] + 0.73455 2-Deoxythymidine 5-triphosphate [cytosol] + 51.8182 Methionine [cytosol] + 0.58323 GABA, 4-Aminobutyrate [cytosol] + 50.5994 Histidine [cytosol] + 26.6481 Tryptophan [cytosol] => 826.957 Acyl-carrier protein [chloroplast] + 5581.92 H+, proton [chloroplast]